Cardiolipin Biosynthesis CL(20:4(5Z,8Z,11Z,14Z)/18:4(6Z,9Z,12Z,15Z)/18:0/22:5(4Z,7Z,10Z,13Z,16Z)) (SMP0326625)

Organism: Mus musculus
Category: Metabolite Pathway / Metabolic

Description:
Cardiolipin (CL) is an important component of the inner mitochondrial membrane where it constitutes about 20% of the total lipid composition. It is essential for the optimal function of numerous enzymes that are involved in mitochondrial energy metabolism (Wikipedia). Cardiolipin biosynthesis occurs mainly in the mitochondria, but there also exists an alternative synthesis route for CDP-diacylglycerol that takes place in the endoplasmic reticulum. This second route may supplement this pathway. All membrane-localized enzymes are coloured dark green in the image. First, dihydroxyacetone phosphate (or glycerone phosphate) from glycolysis is used by the cytosolic enzyme glycerol-3-phosphate dehydrogenase [NAD(+)] to synthesize sn-glycerol 3-phosphate. Second, the mitochondrial outer membrane enzyme glycerol-3-phosphate acyltransferase esterifies an acyl-group to the sn-1 position of sn-glycerol 3-phosphate to form 1-acyl-sn-glycerol 3-phosphate (lysophosphatidic acid or LPA). Third, the enzyme 1-acyl-sn-glycerol-3-phosphate acyltransferase converts LPA into phosphatidic acid (PA or 1,2-diacyl-sn-glycerol 3-phosphate) by esterifying an acyl-group to the sn-2 position of the glycerol backbone. PA is then transferred to the inner mitochondrial membrane to continue cardiolipin synthesis. Fourth, magnesium-dependent phosphatidate cytidylyltransferase catalyzes the conversion of PA into CDP-diacylglycerol. Fifth, CDP-diacylglycerol--glycerol-3-phosphate 3-phosphatidyltransferase synthesizes phosphatidylglycerophosphate (PGP). Sixth, phosphatidylglycerophosphatase and protein-tyrosine phosphatase dephosphorylates PGP to form phosphatidylglycerol (PG). Last, cardiolipin synthase catalyzes the synthesis of cardiolipin by transferring a phosphatidyl group from a second CDP-diacylglycerol to PG. It requires a divalent metal cation cofactor.

References:
PMID 3027100, PMID 3755721, PMID 3015943, PMID 1721057, PMID 16682971, PMID 16141072